O-glycan degradation in Staphylococcus epidermidis VCU127
Subsystem of AGORA2 Staphylococcus epidermidis VCU127, a genome-scale metabolic model of Staphylococcus epidermidis VCU127, version 2.01. It holds 4 reactions and 1 gene.

- CMP-N-acetyl-beta-neuraminate(2-) + ganglioside GM1 ⇌ CMP + GD1b + H+ in the cytosol. GD1b synthase, encoded by SEVCU127_RS05215.
- N-Acetyl-D-galactosaminyl-1,4-beta-N-acetylneuraminyl-2,3-alpha-D- galactosyl-1,4-beta-D-glucosylceramide + CMP-N-acetyl-beta-neuraminate(2-) ⇌ CMP + GD2 + H+ in the cytosol. GD2 synthase, encoded by SEVCU127_RS05215.
- CMP-N-acetyl-beta-neuraminate(2-) + GT1a ⇌ CMP + GQ1 + H+ in the cytosol. GQ1 synthase, encoded by SEVCU127_RS05215.
- CMP-N-acetyl-beta-neuraminate(2-) + N-acetylneuraminosyl-D-galactosyl-N-acetyl-D-galactosaminyl-(N-acetylneuraminosyl)-D-galactosyl-D-glucosylceramide dianion ⇌ CMP + GT1b + H+ in the cytosol. GT1b synthase, encoded by SEVCU127_RS05215.